AGORA2 Pseudomonas stutzeri RCH2, a genome-scale metabolic model of Pseudomonas stutzeri RCH2: subsystems with one or two reactions
Reactions are grouped by the subsystem they have in other AGORA2 strains.

Carbon fixation pathways in prokaryotes
- 3-hydroxypropanoyl-CoA(4-) ⇌ Water + acryloyl-CoA(4-) in the cytoplasm. 3-Hydroxypropionyl-CoA hydro-lyase, encoded by PSEST_RS19320 or PSEST_RS20650 or PSEST_RS12950.

Aminobenzoate degradation
- Benzamide + Water → benzoate + Ammonium in the cytoplasm. Acylamide aminohydrolase (EC 3.5.1.4), encoded by PSEST_RS06190.

Transport, extracellular
- Benzamide [extracellular] ⇌ Benzamide [periplasm]. Benzamide diffusion extracellular to periplasm, no gene assigned.
- proton + Nicotinamide adenine dinucleotide - reduced + 2 Nitric oxide → Water + Nitrous oxide + Nicotinamide adenine dinucleotide in the cytoplasm. NADH:flavorubredoxin oxidoreductase (EC 1.7.1.14), encoded by PSEST_RS11175 or PSEST_RS04045 or PSEST_RS11170 or PSEST_RS04050.

Nucleotide sugar metabolism
- dTTP + D-Glucose 1-phosphate + proton → dTDP-glucose(2-) + Diphosphate in the cytoplasm. Glucose-1-Phosphate Thymidylyltransferase (EC 2.7.7.24), encoded by PSEST_RS20790.
- dTDP-glucose(2-) → dTDP-4-dehydro-6-deoxy-alpha-D-glucose(2-) + Water in the cytoplasm. DTDPglucose 4, 6-Dehydratase (EC 4.2.1.46), encoded by PSEST_RS20785.

Galactose metabolism
- D-Glucose 1-phosphate + proton + UTP ⇌ Diphosphate + UDPglucose in the cytoplasm. UTP-Glucose-1-Phosphate Uridylyltransferase (EC 2.7.7.9), encoded by PSEST_RS10885.
- UDPglucose ⇌ UDP-D-galactose(2-) in the cytoplasm. UDPglucose 4-Epimerase (EC 5.1.3.2), encoded by PSEST_RS17355 or PSEST_RS08900 or PSEST_RS00345 or PSEST_RS01810.

tRNA Charging
- L-Glutamyl-tRNA(Glu) + proton + Nicotinamide adenine dinucleotide phosphate - reduced → L-Glutamate 1-semialdehyde + Nicotinamide adenine dinucleotide phosphate + tRNA (Glu) in the cytoplasm. glutamyl-tRNA reductase (EC 1.2.1.70), encoded by PSEST_RS05410.
- ATP + L-glutamate + tRNA (Glu) → AMP + L-Glutamyl-tRNA(Glu) + Diphosphate in the cytoplasm. Glutamyl-tRNA synthetase (EC 6.1.1.17), encoded by PSEST_RS06325.

Miscellaneous
- Carbon dioxide + Water ⇌ proton + Bicarbonate in the cytoplasm. Carboxylic Acid Dissociation (EC 4.2.1.1), encoded by PSEST_RS05165 or PSEST_RS19870.

Biosynthesis of siderophore group nonribosomal peptides
- Water + Isochorismate → 2,3-Dihydro-2,3-dihydroxybenzoate + Pyruvate in the cytoplasm. isochorismatase (EC 3.3.2.1), encoded by PSEST_RS06250 or PSEST_RS00340 or PSEST_RS09725 or PSEST_RS11500.

Squalene and cholesterol synthesis
- Isopentenyl diphosphate ⇌ Dimethylallyl diphosphate in the cytoplasm. Isopentenyl-Diphosphate D-Isomerase (EC 5.3.3.2), encoded by PSEST_RS01985.

Oxidative phosphorylation
- Water + Diphosphate → proton + 2 hydrogenphosphate in the cytoplasm. Inorganic Diphosphatase (EC 3.6.1.1), encoded by PSEST_RS03250.

Lipoate metabolism
- ATP + Lipoate ⇌ lipoyl-AMP(1-) + Diphosphate in the cytoplasm. RE1944 (EC 2.3.1.65), encoded by PSEST_RS06940.

Selenoamino acid metabolism
- ATP + Water + Selenide → AMP + hydrogenphosphate + Selenophosphate in the cytoplasm. Selenophosphate Synthase (EC 2.7.9.3), encoded by PSEST_RS12000.